L-methionine degradation II in Phenylobacterium zucineum
Subsystem of Phenylobacterium-zucineum (paromita98/RECONSTRUCTION-OF-GENOME-SCALE-METABOLIC-MODEL), a genome-scale metabolic model of Phenylobacterium zucineum. It holds 4 reactions and 5 genes.

1. L-methionine methanethiol-lyase (deaminating;2-oxobutanoate-forming) (rxn00456_c0), EC 4.4.1.11
   H2O + L-Methionine => NH3 + MTTL + 2-Oxobutyrate  (cytosol)
   Genes: NC_011144_1_2050757_2049495 or NC_011144_1_3358327_3359427 or NC_011144_1_67468_68616
   KEGG R00654; MetaNetX MNXR101474

2. Selenomethionine methanethiol-lyase (deaminating) (rxn03263_c0), EC 4.4.1.1, 4.2.1.15
   H2O + Selenomethionine <=> NH3 + 2-Oxobutyrate + Methaneselenol  (cytosol)
   Genes: NC_011144_1_2050757_2049495 or NC_011144_1_3358402_3359433 or NC_011144_1_67492_68616
   KEGG R04770; MetaNetX MNXR109104

3. L-methionine methanethiol-lyase (rxn14359_c0), EC 4.4.1.11
   L-Methionine <=> MTTL + 2-Aminobut-2-enoate  (cytosol)
   Genes: NC_011144_1_2050757_2049495 or NC_011144_1_3358327_3359427 or NC_011144_1_67468_68616
   KEGG R08635; MetaNetX MNXR112155

4. 2-Aminobut-2-enoate aminohydrolase (spontaneous) (rxn14167_c0), EC 4.4.1.1, 4.2.1.15
   H2O + 2-Aminobut-2-enoate => NH3 + 2-Oxobutyrate  (cytosol)
   Genes: NC_011144_1_2050757_2049495 or NC_011144_1_3358402_3359433 or NC_011144_1_67492_68616
   KEGG R08637; MetaNetX MNXR112157

Genes: NC_011144_1_2050757_2049495, NC_011144_1_3358327_3359427, NC_011144_1_67468_68616, NC_011144_1_3358402_3359433, NC_011144_1_67492_68616